One subsystem of Bacteroides sp. 3_2_5 (cgj-tang/MAMBO_MCMC_run), a genome-scale metabolic model of Bacteroides sp.: 13 reactions and 15 genes.
The model file names no subsystems; reactions are grouped by the subsystem or pathway that their identifiers have in BiGG, VMH, KEGG or MetaCyc, so a group may be only a fragment of its pathway.

1. aconitase, EC 4.2.1.3
   Citrate ⇌ Isocitrate  (cytosol)
   Genes: 457392.3.peg.3033

2. aconitase (half-reaction B, Isocitrate hydro-lyase), EC 4.2.1.3
   cis-Aconitate + H2O ⇌ Isocitrate  (cytosol)
   Genes: 0000000.0.peg.3033

3. isocitrate dehydrogenase (NADP), EC 1.1.1.42
   Isocitrate + NADP+ → 2-Oxoglutarate + CO2 + NADPH  (cytosol)
   Genes: 457392.3.peg.3032

4. aconitase (half-reaction A, Citrate hydro-lyase), EC 4.2.1.3
   Citrate ⇌ cis-Aconitate + H2O  (cytosol)
   Genes: 0000000.0.peg.3033

5. Oxaloacetate synthase, reversible, EC 2.3.3.1, 2.3.3.3, 4.1.3.7
   Citrate + CoA + H+ ⇌ Acetyl-CoA + H2O + Oxaloacetate  (cytosol)
   Genes: 457392.3.peg.3031

6. malate dehydrogenase, EC 1.1.1.37
   (S)-malate(2-) + NAD+ ⇌ H+ + NADH + Oxaloacetate  (cytosol)
   Genes: 457392.3.peg.4046 or 457392.3.peg.628

7. phosphoenolpyruvate carboxykinase, EC 4.1.1.49
   ATP + Oxaloacetate ⇌ ADP + CO2 + Phosphoenolpyruvate  (cytosol)
   Genes: 457392.3.peg.3356

8. fumarate reductase, EC 1.3.99.1
   Fumarate + Menaquinol 8 → Menaquinone 8 + Succinate  (cytosol)
   Genes: 0000000.0.peg.1152 and 0000000.0.peg.1153

9. succinate dehydrogenase (irreversible) (menaquinone8)
   Menaquinone 8 + Succinate → Fumarate + Menaquinol 8  (cytosol)
   Genes: 457392.3.peg.1152 and 457392.3.peg.1153 and 457392.3.peg.1154

10. fumarate reductase, EC 1.3.99.1
   2-Demethylmenaquinol 8 + Fumarate → 2-Demethylmenaquinone 8 + Succinate  (cytosol)
   Genes: 0000000.0.peg.1152 and 0000000.0.peg.1153

11. succinate dehydrogenase, EC 1.3.5.2
   FAD + Succinate ⇌ FADH2 + Fumarate  (cytosol)
   Genes: 0000000.0.peg.1152 and 0000000.0.peg.1153

12. fumarase, EC 4.2.1.2
   Fumarate + H2O ⇌ (S)-malate(2-)  (cytosol)
   Genes: 457392.3.peg.520

13. succinyl-CoA synthetase (ADP-forming), EC 6.2.1.5
   ATP + CoA + Succinate ⇌ ADP + phosphate + Succinyl-CoA  (cytosol)
   Genes: 457392.3.peg.2453 and 457392.3.peg.2454

Subsystem: Citric Acid Cycle